One subsystem of Bdivergens1802A (maureencarey/paradigm), a genome-scale metabolic model of an organism or community that the file does not name: 6 reactions and 4 genes.
The model file names no subsystems; reactions are grouped by the subsystem or pathway that their identifiers have in BiGG, VMH, KEGG or MetaCyc, so a group may be only a fragment of its pathway.

1. Aspartyl-tRNA(Asn) amidotransferase, EC 6.3.5.6
   L-Aspartyl-tRNA(Asn) + ATP + L-Glutamine + H2O => ADP + L-Asparaginyl-tRNA(Asn) + L-Glutamate + H+ + Phosphate  (cytosol)
   Genes: Bdiv_007470-t42_1-p1 and Bdiv_031670c-t42_1-p1
   KEGG R04212; MetaNetX MNXR96063

2. L-alanine transaminase, EC 2.6.1.2
   2-Oxoglutarate + L-Alanine => L-Glutamate + Pyruvate  (cytosol)
   Rhea 19454, 19456; KEGG R00258; MetaNetX MNXR95698

3. Aspartate transaminase, EC 2.6.1.1
   2-Oxoglutarate + L-Aspartate => L-Glutamate + Oxaloacetate  (cytosol)
   Genes: Bdiv_016290-t42_1-p1
   Rhea 21825, 21824; KEGG R00355; MetaNetX MNXR96079

4. E L-alanine-alpha-keto acid aminotransferase, EC 2.6.1.12
   L-Alanine + Oxaloacetate => L-Aspartate + Pyruvate  (cytosol)
   KEGG R00400; MetaNetX MNXR96100

5. Asparagine synthase (glutamine-hydrolysing), EC 6.3.5.4
   L-Aspartate + ATP + L-Glutamine + H2O => AMP + L-Asparagine + L-Glutamate + H+ + Diphosphate  (cytosol)
   Genes: Bdiv_027140-t42_1-p1
   Rhea 12231, 12228; KEGG R00578; MetaNetX MNXR96059

6. Asparagine synthetase, EC 6.3.1.1, 6.3.5.4
   L-Aspartate + ATP + Ammonium => AMP + L-Asparagine + H+ + Diphosphate  (cytosol)
   Rhea 11373, 11375; KEGG R00483; MetaNetX MNXR96060

Genes: Bdiv_016290-t42_1-p1, Bdiv_027140-t42_1-p1, Bdiv_007470-t42_1-p1, Bdiv_031670c-t42_1-p1

Subsystem: Alanine and Aspartate Metabolism